# Galactose metabolism - Acetivibrio thermocellus DSM 1313
KEGG pathway ctx00052
Organism: Acetivibrio thermocellus DSM 1313 (Prokaryotes > Bacteria > Clostridia > Acetivibrio)
The steps and any description are KEGG's general ones. This genome's genes are matched to them by orthology.
Class: Metabolism > Carbohydrate metabolism

[Reactions]
* UDP-alpha-D-galactose <=> UDP-glucose. UDP-glucose <=> UDP-alpha-D-galactose (R00291, EC 5.1.3.2). Catalysed by UDP-glucose 4-epimerase: Clo1313_2047.
* D-Tagatose 6-phosphate <=> D-Tagatose 1,6-bisphosphate. D-Tagatose 6-phosphate + ATP <=> D-Tagatose 1,6-bisphosphate + ADP (R03236, EC 2.7.1.11, 2.7.1.144). Catalysed by 6-phosphofructokinase 1: Clo1313_0997; tagatose 6-phosphate kinase: Clo1313_2627; ATP-dependent phosphofructokinase / diphosphate-dependent phosphofructokinase: Clo1313_1876.
* D-Tagatose 6-phosphate <=> D-Tagatose 1,6-bisphosphate. CTP + D-Tagatose 6-phosphate <=> CDP + D-Tagatose 1,6-bisphosphate (R03237, EC 2.7.1.11). Catalysed by 6-phosphofructokinase 1: Clo1313_0997.
* D-Tagatose 6-phosphate <=> D-Tagatose 1,6-bisphosphate. UTP + D-Tagatose 6-phosphate <=> UDP + D-Tagatose 1,6-bisphosphate (R03238, EC 2.7.1.11). Catalysed by 6-phosphofructokinase 1: Clo1313_0997.
* D-Tagatose 6-phosphate <=> D-Tagatose 1,6-bisphosphate. ITP + D-Tagatose 6-phosphate <=> IDP + D-Tagatose 1,6-bisphosphate (R03239, EC 2.7.1.11). Catalysed by 6-phosphofructokinase 1: Clo1313_0997.
* Lactose => alpha-D-Glucose + D-Galactose. Lactose + H2O <=> alpha-D-Glucose + D-Galactose (R01678, EC 3.2.1.23). Catalysed by beta-galactosidase: Clo1313_2861.
* alpha-D-Glucose <=> alpha-D-Glucose 6-phosphate. ATP + alpha-D-Glucose <=> ADP + alpha-D-Glucose 6-phosphate (R01786, EC 2.7.1.2). Catalysed by glucokinase: Clo1313_0489.
* Galactan => D-Galactose. Galactan + H2O <=> D-Galactose + Galactan (R01105, EC 3.2.1.23). Catalysed by beta-galactosidase: Clo1313_2861.
* D-Glucose 1-phosphate <=> UDP-glucose. UTP + D-Glucose 1-phosphate <=> Diphosphate + UDP-glucose (R00289, EC 2.7.7.9). Catalysed by UTP--glucose-1-phosphate uridylyltransferase: Clo1313_2847.
* D-Glucose 1-phosphate <=> alpha-D-Glucose 6-phosphate (R00959, EC 5.4.2.2). Catalysed by phosphoglucomutase: Clo1313_0993.
